Cardiolipin Biosynthesis CL(14:0/14:1(9Z)/14:1(9Z)/18:1(9Z)) (PW008492)

Organism: Saccharomyces cerevisiae S288C
Source: YMDB

Proteins:
Probable 1-acyl-sn-glycerol-3-phosphate acyltransferase (SLC1, YDL052C, P33333); Glycerol-3-phosphate O-acyltransferase 1 (GPT1, YBL011W, P32784); Glycerol-3-phosphate O-acyltransferase 2 (GPT2, YKR067W, P36148); Lysophospholipid acyltransferase (ALE1, YOR175C, Q08548); CDP-diacylglycerol--glycerol-3-phosphate 3-phosphatidyltransferase (PGS1, YCL004W, P25578); Phosphatidate cytidylyltransferase (CDS1, YBR029C, P38221); Cardiolipin synthase (CRD1, YDL142C, Q07560); Lipase 5 (TGL5, YOR081C, Q12043); Lipase 4 (TGL4, YKR089C, P36165); Phosphatidylglycerophosphatase GEP4, mitochondrial (GEP4, YHR100C, P38812); Taz1p (N1NWI7); Cld1p (N1P9W4); Mitochondrial distribution and morphology protein 35 (MDM35, YKL053C-A, O60200); Mitochondrial distribution and morphology protein 10 (MDM10, YAL010C, P18409); Maintenance of mitochondrial morphology protein 1 (MMM1, YLL006W, P41800); Mitochondrial distribution and morphology protein 34 (MDM34, YGL219C, P53083); Phosphatidate cytidylyltransferase, mitochondrial (TAM41, YGR046W, P53230); Protein UPS1, mitochondrial (UPS1, YLR193C, Q05776); Lysophosphatidic acid:oleoyl-CoA acyltransferase 1 (LOA1, YPR139C, Q06508); Mitochondrial distribution and morphology protein 12 (MDM12, YOL009C, Q92328)

Metabolites:
Coenzyme A; Glycerol 3-phosphate; Pyrophosphate; LPA(16:0/0:0); Cytidine triphosphate; Palmityl-CoA; Dihydroxyacetone phosphate; Cytidine monophosphate; NADPH; NADP; hexadec-2-enoyl-CoA; palmitoyl-CoA; hydron; water; phosphate; PA(16:0/16:1(9Z)); CL(14:0/14:1(9Z)/14:1(9Z)/18:1(9Z)); 1-MLCL(0:0/14:0/14:1(9Z)/14:1(9Z)); 2-MLCL(14:0/14:1(9Z)/14:1(9Z)/0:0); CDP-DG(14:0/14:1(9Z)); CDP-DG(14:1(9Z)/18:1(9Z)); PA(14:0/14:1(9Z)); PGP(16:0/16:0); PG(16:0/16:0); Glycerone phosphate

Reactions of these enzymes among the pathway's metabolites:
1. PA(14:0/14:1(9Z)) + Hydrogen Ion + Cytidine triphosphate => Pyrophosphate + CDP-DG(14:0/14:1(9Z)); enzyme: Phosphatidate cytidylyltransferase (CDS1), Phosphatidate cytidylyltransferase, mitochondrial (TAM41)
2. CDP-DG(14:0/14:1(9Z)) + Glycerol 3-phosphate => PGP(16:0/16:0) + Hydrogen Ion + Cytidine monophosphate; enzyme: CDP-diacylglycerol--glycerol-3-phosphate 3-phosphatidyltransferase (PGS1)
3. PGP(16:0/16:0) + water => phosphate + PG(16:0/16:0); enzyme: Phosphatidylglycerophosphatase GEP4, mitochondrial (GEP4)
4. PG(16:0/16:0) + CDP-DG(14:1(9Z)/18:1(9Z)) => Cytidine monophosphate + Hydrogen Ion + CL(14:0/14:1(9Z)/14:1(9Z)/18:1(9Z)); enzyme: Cardiolipin synthase (CRD1)
5. CL(14:0/14:1(9Z)/14:1(9Z)/18:1(9Z)) => 1-MLCL(0:0/14:0/14:1(9Z)/14:1(9Z)); enzyme: Cld1p (N1P9W4)
6. 2-MLCL(14:0/14:1(9Z)/14:1(9Z)/0:0) => CL(14:0/14:1(9Z)/14:1(9Z)/18:1(9Z)); enzyme: Taz1p (N1NWI7)